One subsystem of SRR9220767.asm1 (Gibbons-Lab/2021_microbiome_course_data), a genome-scale metabolic model of an organism or community that the file does not name: 19 reactions and 22 genes.
The model file names no subsystems; reactions are grouped by the subsystem or pathway that their identifiers have in BiGG, VMH, KEGG or MetaCyc, so a group may be only a fragment of its pathway.

1. ATP synthase (four protons for one ATP) (periplasm), EC 3.6.3.14
   ADP [cytosol] + 4 H+ [periplasm] + Phosphate [cytosol] <-> ATP [cytosol] + H2O [cytosol] + 3 H+ [cytosol]
   Genes: (k141_45_42 and k141_45_43 and k141_45_48) or (k141_45_42 and k141_45_43 and k141_45_47 and k141_45_48) or (k141_45_42 and k141_45_43 and k141_45_44 and k141_45_47 and k141_45_48)
   MetaNetX MNXR96136

2. Calcium transport via ABC system, EC 3.6.3.8
   ATP [cytosol] + Calcium [extracellular space] + H2O [cytosol] -> ADP [cytosol] + Calcium [cytosol] + H+ [cytosol] + Phosphate [cytosol]
   Genes: k141_33_45 or k141_48_30
   Rhea 18105, 18106; MetaNetX MNXR96434

3. Cytochrome c oxidase aa3  2 protons1 electron    periplasm
   2 Ferrocytochrome c C42H53FeN8O6S2 [cytosol] + 2 H+ [cytosol] + 0.5 O2 [cytosol] -> 2 Ferricytochrome c C42H52FeN8O6S2 [cytosol] + H2O [cytosol] + 2 H+ [periplasm]

4. Glycerol-3-phosphate dehydrogenase (ubiquinone-8)
   Glycerol 3-phosphate + Ubiquinone-8 -> Dihydroxyacetone phosphate + Ubiquinol-8  (cytosol)
   Genes: k141_34_83
   Rhea 28751, 28752; MetaNetX MNXR99880

5. L-Lactate dehydrogenase (ubiquinone), EC 1.1.2.3
   L-Lactate + Ubiquinone-8 -> Pyruvate + Ubiquinol-8  (cytosol)
   Genes: k141_45_107
   MetaNetX MNXR101273

6. Pyruvate oxidase
   H2O + Pyruvate + Ubiquinone-8 -> Acetate + CO2 + Ubiquinol-8  (cytosol)
   Genes: k141_20_38
   Rhea 29167, 29168; MetaNetX MNXR103067

7. NADH dehydrogenase (ubiquinone-8 & 3 protons) (periplasm), EC 1.6.5.3
   4 H+ [cytosol] + Nicotinamide adenine dinucleotide - reduced [cytosol] + Ubiquinone-8 [cytosol] -> 3 H+ [periplasm] + Nicotinamide adenine dinucleotide [cytosol] + Ubiquinol-8 [cytosol]
   Genes: k141_15_174
   MetaNetX MNXR101864

8. NADH dehydrogenase (ubiquinone-8 )
   H+ + Nicotinamide adenine dinucleotide - reduced + Ubiquinone-8 -> Nicotinamide adenine dinucleotide + Ubiquinol-8  (cytosol)
   Genes: k141_34_80
   Rhea 29107, 29108; MetaNetX MNXR101872

9. NADPH Quinone Reductase (Ubiquinone-8)
   H+ + Nicotinamide adenine dinucleotide phosphate - reduced + Ubiquinone-8 -> Nicotinamide adenine dinucleotide phosphate + Ubiquinol-8  (cytosol)
   Genes: k141_48_21
   Rhea 29111, 29112; MetaNetX MNXR101891

10. Nitrite Reductase (NADH), EC 1.7.1.15, 1.7.1.4
   5 H+ + 3 Nicotinamide adenine dinucleotide - reduced + Nitrite -> 2 H2O + 3 Nicotinamide adenine dinucleotide + Ammonium  (cytosol)
   Genes: k141_15_49 or k141_34_90 or k141_45_203
   Rhea 24628, 24629; KEGG R00787; MetaNetX MNXR102062

11. Quinol monooxygenase (Ubiquinol-8)
   2 O2 + Ubiquinol-8 -> 2 H+ + 2 Superoxide anion + Ubiquinone-8  (cytosol)
   Rhea 29175, 29176; MetaNetX MNXR103392

12. Succinate dehyrdogenase
   Flavin adenine dinucleotide reduced + Ubiquinone-8 -> Flavin adenine dinucleotide oxidized + Ubiquinol-8  (cytosol)
   Genes: k141_41_23
   MetaNetX MNXR104630

13. Succinate dehydrogenase (irreversible)
   Ubiquinone-8 + Succinate -> Fumarate + Ubiquinol-8  (cytosol)
   Genes: k141_41_23
   Rhea 29187, 29188; MetaNetX MNXR99641

14. NAD(P) transhydrogenase, EC 1.6.1.1
   2 H+ [extracellular space] + Nicotinamide adenine dinucleotide - reduced [cytosol] + Nicotinamide adenine dinucleotide phosphate [cytosol] -> 2 H+ [cytosol] + Nicotinamide adenine dinucleotide [cytosol] + Nicotinamide adenine dinucleotide phosphate - reduced [cytosol]
   Genes: k141_45_203
   MetaNetX MNXR104805

15. Thioredoxin reductase (NADPH), EC 1.6.4.5, 1.8.1.9
   H+ + Nicotinamide adenine dinucleotide phosphate - reduced + Oxidized thioredoxin -> Nicotinamide adenine dinucleotide phosphate + Reduced thioredoxin  (cytosol)
   Genes: k141_29_5 or k141_36_207 or k141_45_96 or k141_50_2 or (k141_29_5 and k141_45_96) or (k141_36_207 and k141_45_96)
   KEGG R02016; MetaNetX MNXR104766

16. Cytochrome oxidase bd (menaquinol-8: 2 protons) (periplasm)
   2 H+ [cytosol] + Menaquinol 8 [cytosol] + 0.5 O2 [cytosol] -> H2O [cytosol] + 2 H+ [periplasm] + Menaquinone 8 [cytosol]
   Genes: k141_41_189
   MetaNetX MNXR97032

17. Glycerol-3-phosphate dehydrogenase (menaquinone-8)
   Glycerol 3-phosphate + Menaquinone 8 -> Dihydroxyacetone phosphate + Menaquinol 8  (cytosol)
   Genes: k141_34_83
   Rhea 29223, 29224; MetaNetX MNXR99881

18. Trithionate Reductase
   Menaquinol 8 [cytosol] + Trithionate [periplasm] -> 4 H+ [cytosol] + Menaquinone 8 [cytosol] + Sulfite [periplasm] + Thiosulfate [periplasm]
   MetaNetX MNXR104973

19. L-Lactate dehydrogenase (menaquinone), EC 1.1.2.3
   L-Lactate + Menaquinone 8 -> Menaquinol 8 + Pyruvate  (cytosol)
   Genes: k141_45_107
   MetaNetX MNXR101275

Genes: k141_45_42, k141_45_43, k141_45_48, k141_45_47, k141_45_44, k141_33_45, k141_48_30, k141_41_189, k141_34_83, k141_45_107, k141_15_174, k141_34_80, k141_48_21, k141_15_49, k141_34_90, k141_45_203, k141_20_38, k141_41_23, k141_29_5, k141_36_207, k141_45_96, k141_50_2

Subsystem: Oxidative Phosphorylation